Cholesterol metabolism in Mycobacterium abscessus 3A 0930 R
Subsystem of AGORA2 Mycobacterium abscessus 3A 0930 R, a genome-scale metabolic model of Mycobacterium abscessus 3A 0930 R, version 2.01. It holds 3 reactions and 2 genes.
Reactions are grouped by the subsystem they have in other AGORA2 strains.

reaction | equation | compartment | EC | gene rule | PMID
Dimethylallyltranstransferase | Dimethylallyl diphosphate + Isopentenyl diphosphate -> Geranyl diphosphate + Diphosphate | cytoplasm | 2.5.1.1 | unknown gene and HJ98_RS15750 and unknown genes | -
Geranyltranstransferase | Geranyl diphosphate + Isopentenyl diphosphate -> Farnesyl diphosphate + Diphosphate | cytoplasm | 2.5.1.10 | HJ98_RS05705 or unknown genes and HJ98_RS15750 and unknown gene) | -
Farnesyltranstransferase | Farnesyl diphosphate + Isopentenyl diphosphate -> 2-trans,6-trans,10-trans-geranylgeranyl diphosphate(3-) + Diphosphate | cytoplasm | 2.5.1.29 | HJ98_RS05705 or HJ98_RS15750 | -

Genes: HJ98_RS15750, HJ98_RS05705